Valine, leucine and isoleucine degradation in an organism or community that the file does not name
Subsystem of TBE6-bin-02_model_KBase_model (celawson87/reverseEcology), a genome-scale metabolic model of an organism or community that the file does not name. It holds 3 reactions and 2 genes.
The model file names no subsystems; reactions are grouped by the subsystem or pathway that their identifiers have in BiGG, VMH, KEGG or MetaCyc, so a group may be only a fragment of its pathway.

1. L-Isoleucine:2-oxoglutarate aminotransferase (rxn01575_c0), EC 2.6.1.42
   2-Oxoglutarate + L-Isoleucine <-> L-Glutamate + 3MOP  (cytosol_0)
   Genes: TBE6-bin-02.genome.CDS.3325 or TBE6-bin-02.genome.CDS.3435

2. L-Valine:2-oxoglutarate aminotransferase (rxn00903_c0), EC 2.6.1.42, 2.6.1.6
   2-Oxoglutarate + L-Valine <-> L-Glutamate + 3-Methyl-2-oxobutanoate  (cytosol_0)
   Genes: TBE6-bin-02.genome.CDS.3325 or TBE6-bin-02.genome.CDS.3435

3. L-Leucine:2-oxoglutarate aminotransferase (rxn00806_c0), EC 2.6.1.42, 2.6.1.6, 2.6.1.67
   2-Oxoglutarate + L-Leucine <-> L-Glutamate + 4MOP  (cytosol_0)
   Genes: TBE6-bin-02.genome.CDS.3435 or TBE6-bin-02.genome.CDS.3325